Pyrimidine metabolism in Alicyclobacillus acidocaldarius subsp. acidocaldarius DSM 446
Subsystem of KBase model GCF_000024285.1, a genome-scale metabolic model of Alicyclobacillus acidocaldarius subsp. acidocaldarius DSM 446. It holds 34 reactions and 32 genes.
The model file names no subsystems; reactions are grouped by the subsystem or pathway that their identifiers have in BiGG, VMH, KEGG or MetaCyc, so a group may be only a fragment of its pathway.

reaction | equation | compartment | EC | gene rule | PMID
rxn00364_c0: ATP:CMP phosphotransferase | ATP + CMP + H+ <=> ADP + CDP | cytosol | 2.7.4.14, 2.7.4.25 | AACI_RS08390 | -
rxn06076_c0: 2'-Deoxycytidine diphosphate:oxidized-thioredoxin 2'-oxidoreductase | CDP + trdrd => H2O + dCDP + trdox | cytosol | 1.17.4.1 | AACI_RS07875 or AACI_RS07870 | -
rxn01673_c0: ATP:dCDP phosphotransferase | ATP + dCDP <=> ADP + dCTP | cytosol | 2.7.4.6 | AACI_RS08315 | -
rxn01219_c0: ATP:dCMP phosphotransferase | ATP + H+ + dCMP <=> ADP + dCDP | cytosol | 2.7.4.14, 2.7.4.25 | AACI_RS08390 | -
rxn05289_c0: NADPH:oxidized-thioredoxin oxidoreductase | NADPH + H+ + trdox <=> NADP + trdrd | cytosol | 1.6.4.5, 1.8.1.9 | AACI_RS08760 and AACI_RS06345 and AACI_RS04430 | -
rxn06075_c0: 2'-Deoxyuridine 5'-diphosphate:oxidized-thioredoxin 2'-oxidoreductase | UDP + trdrd => H2O + dUDP + trdox | cytosol | 1.17.4.1 | AACI_RS07875 or AACI_RS07870 | -
rxn01678_c0: ATP:dUDP phosphotransferase | ATP + dUDP <=> ADP + dUTP | cytosol | 2.7.4.6 | AACI_RS08315 | -
rxn01519_c0: dUTP nucleotidohydrolase | H2O + dUTP => PPi + 2 H+ + dUMP | cytosol | 3.6.1.19, 3.6.1.23 | AACI_RS07160 | -
rxn01518_c0: ATP:deoxyuridine 5'-phosphotransferase | ATP + Deoxyuridine <=> ADP + H+ + dUMP | cytosol | 2.7.1.21 | AACI_RS00375 | -
rxn01521_c0: 2'-Deoxyuridine 5'-monophosphate phosphohydrolase | H2O + dUMP => Phosphate + Deoxyuridine | cytosol | 3.1.3.5 | AACI_RS08090 | -
rxn01799_c0: deoxyuridine:orthophosphate 2-deoxy-D-ribosyltransferase | Phosphate + Deoxyuridine <=> Uracil + deoxyribose-1-phosphate | cytosol | 2.4.2.1, 2.4.2.23, 2.4.2.3 | AACI_RS14045 or AACI_RS03700 | -
rxn00776_c0: uracil hydro-lyase (adding D-ribose 5-phosphate;pseudouridine-5'-phosphate-forming) | Uracil + ribose-5-phosphate => H2O + Pseudouridine 5'-phosphate | cytosol | 3.2.-.-, 4.2.1.70 | (AACI_RS13295 and AACI_RS07125) or (AACI_RS12830 and AACI_RS06745 and AACI_RS08260 and AACI_RS08525 and AACI_RS06460) | -
rxn00711_c0: UMP:diphosphate phospho-alpha-D-ribosyltransferase | Uracil + PRPP => PPi + H+ + UMP | cytosol | 2.4.2.9 | AACI_RS13725 and AACI_RS06465 | -
rxn00119_c0: ATP:UMP phosphotransferase | ATP + H+ + UMP => ADP + UDP | cytosol | 2.7.4.14, 2.7.4.22, 2.7.4.4 | - | -
rxn01366_c0: Uridine:phosphate alpha-D-ribosyltransferase | Phosphate + Uridine <=> Uracil + Ribose 1-phosphate | cytosol | 2.4.2.2, 2.4.2.3 | AACI_RS03700 | -
rxn01648_c0: Cytidine:orthophosphate alpha-D-ribosyltransferase | Phosphate + Cytidine <=> Cytosine + Ribose 1-phosphate | cytosol | 2.4.2.2 | AACI_RS03700 | -
rxn04464_c0: 5,10-methylenetetrahydrofolate,NADPH:dUMP C-methyltransferase | 5-10-Methylenetetrahydrofolate + dUMP + FADH2 => FAD + H+ + Tetrahydrofolate + dTMP | cytosol | 2.1.1.148 | - | -
rxn01143_c0: ATP:thymidine 5'-phosphotransferase | ATP + Thymidine <=> ADP + H+ + dTMP | cytosol | 2.7.1.21 | AACI_RS00375 | -
rxn01513_c0: ATP:dTMP phosphotransferase | ATP + H+ + dTMP <=> ADP + dTDP | cytosol | 2.7.4.12, 2.7.4.13, 2.7.4.9 | AACI_RS00625 | -
rxn01512_c0: ATP:dTDP phosphotransferase | ATP + dTDP <=> ADP + TTP | cytosol | 2.7.4.6 | AACI_RS08315 | -
rxn00409_c0: ATP:CDP phosphotransferase | ATP + CDP <=> ADP + CTP | cytosol | 2.7.4.6 | AACI_RS08315 | -
rxn00410_c0: UTP:ammonia ligase(ADP-forming) | ATP + NH3 + UTP <=> ADP + Phosphate + CTP + 2 H+ | cytosol | 6.3.4.2 | AACI_RS13815 | -
rxn01217_c0: dCMP aminohydrolase | H2O + H+ + dCMP => NH3 + dUMP | cytosol | 3.5.4.12 | AACI_RS00985 | -
rxn01362_c0: Orotidine-5'-phosphate:diphosphate phospho-alpha-D-ribosyl-transferase | PRPP + Orotate => PPi + H+ + Orotidylic acid | cytosol | 2.4.2.10 | AACI_RS06495 | -
rxn00710_c0: orotidine-5'-phosphate carboxy-lyase (UMP-forming) | H+ + Orotidylic acid => CO2 + UMP | cytosol | 4.1.1.23 | AACI_RS06490 | -
rxn01465_c0: (S)-Dihydroorotate amidohydrolase | H2O + S-Dihydroorotate <=> H+ + N-Carbamoyl-L-aspartate | cytosol | 3.5.2.3 | AACI_RS06475 | -
rxn00707_c0: ITP:cytidine 5'-phosphotransferase | ITP + Cytidine <=> CMP + H+ + IDP | cytosol | 2.7.1.48 | AACI_RS08390 | -
rxn00714_c0: P1,P4-bis(5'-uridyl)-tetraphosphate uridylohydrolase | H2O + UppppU => UTP + H+ + UMP | cytosol | 3.6.1.17 | AACI_RS05055 | -
rxn00412_c0: UTP:L-glutamine amido-ligase (ADP-forming) | H2O + ATP + L-Glutamine + UTP => ADP + Phosphate + L-Glutamate + CTP + 2 H+ | cytosol | 6.3.4.2 | AACI_RS13815 | -
rxn00117_c0: ATP:UDP phosphotransferase | ATP + UDP <=> ADP + UTP | cytosol | 2.7.4.6 | AACI_RS08315 | -
rxn00414_c0: hydrogen-carbonate:L-glutamine amido-ligase (ADP-forming, carbamate-phosphorylating) | H2O + 2 ATP + L-Glutamine + H2CO3 => 2 ADP + Phosphate + L-Glutamate + 2 H+ + Carbamoylphosphate | cytosol | 6.3.5.5 | AACI_RS06480 and AACI_RS06485 | -
rxn01018_c0: Carbamoyl-phosphate:L-aspartate carbamoyltransferase | L-Aspartate + Carbamoylphosphate => Phosphate + H+ + N-Carbamoyl-L-aspartate | cytosol | 2.1.3.2 | AACI_RS06470 | -
rxn01800_c0: Deoxycytidine aminohydrolase | H2O + H+ + Deoxycytidine => NH3 + Deoxyuridine | cytosol | 3.5.4.14, 3.5.4.5 | AACI_RS00045 | -
rxn01368_c0: Cytidine aminohydrolase | H2O + H+ + Cytidine => NH3 + Uridine | cytosol | 3.5.4.5 | AACI_RS00045 | -

Genes: AACI_RS08390, AACI_RS08315, AACI_RS06490, AACI_RS00985, AACI_RS06495, AACI_RS06475, AACI_RS00375, AACI_RS13295, AACI_RS07125, AACI_RS12830, AACI_RS06745, AACI_RS08260, AACI_RS08525, AACI_RS06460, AACI_RS13725, AACI_RS06465, AACI_RS13815, AACI_RS06470, AACI_RS05055, AACI_RS06480, AACI_RS06485, AACI_RS03700, AACI_RS00045, AACI_RS07875, AACI_RS07870, AACI_RS08090, AACI_RS14045, AACI_RS07160, AACI_RS00625, AACI_RS08760, AACI_RS06345, AACI_RS04430